# PRPP Biosynthesis (SMP0440498)

Organism: Pseudomonas putida F1
Category: Metabolite Pathway / Metabolic
Propagated by homology from SMP0000926

## Description
The biosynthesis of phosphoribosyl pyrophosphate begins as a product of the pentose phosphate and D-ribose 5-phosphate interaction. When catalyzed with a phosphopentomutase, the product is a ribose 1-phosphate. Ribose 1-phosphate can interact spontaneously with ATP resulting in a release of hydrogen ion, ADP and a ribose 1,5-biphosphate. Ribose 1,5-biphosphate is then phosphorylated through a ribose 1,5-bisphosphokinase resulting in the release of ADP and phosphoribosyl pyrophosphate. Phosphoribosyl pyrophosphate will then participate in the purine nucleotides de novo biosynthesis pathway. Alternatively pentose phosphate and D-ribose 5-phosphate's interaction can be phosphorylated through an ATP driven ribose-phosphate diphosphokinase resulting in a release of a hydrogen ion, an AMP and a phosphoribosyl pyrophosphate which will again participate in the purine nucleotides de novo biosynthesis pathway.